Transport, Inner Membrane in Prevotella oralis ATCC 33269
Subsystem of EMBL GEMs Prevotella oralis ATCC 33269, a genome-scale metabolic model of Prevotella oralis ATCC 33269. It holds 93 reactions and 16 genes.
The model file names no subsystems; reactions are grouped by the subsystem or pathway that their identifiers have in BiGG, VMH, KEGG or MetaCyc, so a group may be only a fragment of its pathway.

1. 1,2 diacylglycerol transport via flipping (periplasm to cytoplasm, n-C14:1) (12DGR141tipp)
   1,2-Diacyl-sn-glycerol (ditetradec-7-enoyl, n-C14:1) [periplasm] -> 1,2-Diacyl-sn-glycerol (ditetradec-7-enoyl, n-C14:1) [cytosol]

2. 1,2 diacylglycerol transport via flipping (periplasm to cytoplasm, n-C16:1) (12DGR161tipp)
   1,2-Diacyl-sn-glycerol (dihexadec-9-enoyl, n-C16:1) [periplasm] -> 1,2-Diacyl-sn-glycerol (dihexadec-9-enoyl, n-C16:1) [cytosol]

3. 1,2 diacylglycerol transport via flipping (periplasm to cytoplasm, n-C18:0) (12DGR180tipp)
   1,2-Diacyl-sn-glycerol (dioctadecanoyl, n-C18:0) [periplasm] -> 1,2-Diacyl-sn-glycerol (dioctadecanoyl, n-C18:0) [cytosol]

4. 1,2 diacylglycerol transport via flipping (periplasm to cytoplasm, n-C18:1) (12DGR181tipp)
   1,2-Diacyl-sn-glycerol (dioctadec-11-enoyl, n-C18:1) [periplasm] -> 1,2-Diacyl-sn-glycerol (dioctadec-11-enoyl, n-C18:1) [cytosol]

5. 2-Acyl-sn-glycero-3-phosphoethanolamine (n-C12:0) transporter via facilitated diffusion (periplasm) (2AGPE120tipp)
   2-Acyl-sn-glycero-3-phosphoethanolamine (n-C12:0) [periplasm] -> 2-Acyl-sn-glycero-3-phosphoethanolamine (n-C12:0) [cytosol]

6. 2-Acyl-sn-glycero-3-phosphoethanolamine (n-C14:0) transporter via facilitated diffusion (periplasm) (2AGPE140tipp)
   2-Acyl-sn-glycero-3-phosphoethanolamine (n-C14:0) [periplasm] -> 2-Acyl-sn-glycero-3-phosphoethanolamine (n-C14:0) [cytosol]

7. 2-Acyl-sn-glycero-3-phosphoethanolamine (n-C14:1) transporter via facilitated diffusion (periplasm) (2AGPE141tipp)
   2-Acyl-sn-glycero-3-phosphoethanolamine (n-C14:1) [periplasm] -> 2-Acyl-sn-glycero-3-phosphoethanolamine (n-C14:1) [cytosol]

8. 2-Acyl-sn-glycero-3-phosphoethanolamine (n-C18:0) transporter via facilitated diffusion (periplasm) (2AGPE180tipp)
   2-Acyl-sn-glycero-3-phosphoethanolamine (n-C18:0) [periplasm] -> 2-Acyl-sn-glycero-3-phosphoethanolamine (n-C18:0) [cytosol]

9. 2-Acyl-sn-glycero-3-phosphoethanolamine (n-C18:1) transporter via facilitated diffusion (periplasm) (2AGPE181tipp)
   2-Acyl-sn-glycero-3-phosphoethanolamine (n-C18:1) [periplasm] -> 2-Acyl-sn-glycero-3-phosphoethanolamine (n-C18:1) [cytosol]

10. 2-Acyl-sn-glycero-3-phosphoglycerol (n-C12:0) transporter via facilitated diffusion (periplasm) (2AGPG120tipp)
   2-Acyl-sn-glycero-3-phosphoglycerol (n-C12:0) [periplasm] -> 2-Acyl-sn-glycero-3-phosphoglycerol (n-C12:0) [cytosol]

11. 2-Acyl-sn-glycero-3-phosphoglycerol (n-C14:0) transporter via facilitated diffusion (periplasm) (2AGPG140tipp)
   2-Acyl-sn-glycero-3-phosphoglycerol (n-C14:0) [periplasm] -> 2-Acyl-sn-glycero-3-phosphoglycerol (n-C14:0) [cytosol]

12. 2-Acyl-sn-glycero-3-phosphoglycerol (n-C14:1) transporter via facilitated diffusion (periplasm) (2AGPG141tipp)
   2-Acyl-sn-glycero-3-phosphoglycerol (n-C14:1) [periplasm] -> 2-Acyl-sn-glycero-3-phosphoglycerol (n-C14:1) [cytosol]

13. 2-Acyl-sn-glycero-3-phosphoglycerol (n-C16:0) transporter via facilitated diffusion (periplasm) (2AGPG160tipp)
   2-Acyl-sn-glycero-3-phosphoglycerol (n-C16:0) [periplasm] -> 2-Acyl-sn-glycero-3-phosphoglycerol (n-C16:0) [cytosol]

14. 2-Acyl-sn-glycero-3-phosphoglycerol (n-C16:1) transporter via facilitated diffusion (periplasm) (2AGPG161tipp)
   2-Acyl-sn-glycero-3-phosphoglycerol (n-C16:1) [periplasm] -> 2-Acyl-sn-glycero-3-phosphoglycerol (n-C16:1) [cytosol]

15. 2-Acyl-sn-glycero-3-phosphoglycerol (n-C18:0) transporter via facilitated diffusion (periplasm) (2AGPG180tipp)
   2-Acyl-sn-glycero-3-phosphoglycerol (n-C18:0) [periplasm] -> 2-Acyl-sn-glycero-3-phosphoglycerol (n-C18:0) [cytosol]

16. 2-Acyl-sn-glycero-3-phosphoglycerol (n-C18:1) transporter via facilitated diffusion (periplasm) (2AGPG181tipp)
   2-Acyl-sn-glycero-3-phosphoglycerol (n-C18:1) [periplasm] -> 2-Acyl-sn-glycero-3-phosphoglycerol (n-C18:1) [cytosol]

17. N-acetylmuramate transport via PEP:Pyr PTS (periplasm) (ACMUMptspp)
   Phosphoenolpyruvate [cytosol] + N-Acetylmuramate [periplasm] -> N-acetylmuramate 6-phosphate [cytosol] + Pyruvate [cytosol]

18. Na+/Acetate symport (periplasm) (ACt4pp)
   Acetate [periplasm] + Sodium [periplasm] <-> Acetate [cytosol] + Sodium [cytosol]

19. Adenine transport via proton symport (reversible) (periplasm) (ADEt2rpp)
   Adenine [periplasm] + H+ [periplasm] <-> Adenine [cytosol] + H+ [cytosol]
   Genes: HMPREF0663_RS10810 [WP_004370581_1]

20. Adenosine transport in via proton symport (periplasm) (ADNt2pp)
   Adenosine [periplasm] + H+ [periplasm] <-> Adenosine [cytosol] + H+ [cytosol]
   Genes: HMPREF0663_RS09790 [WP_004370342_1]

21. D-alanyl-D-alanine (DalaDala) transport via ABC system (periplasm) (ALAALAabcpp)
   ATP [cytosol] + H2O [cytosol] + D-Alanyl-D-alanine [periplasm] -> ADP [cytosol] + D-Alanyl-D-alanine [cytosol] + H+ [cytosol] + Phosphate [cytosol]

22. Arginine/agmatine antiport (periplasm) (ARGAGMt7pp)
   Agmatine [cytosol] + L-Arginine [periplasm] <-> L-Arginine [cytosol] + Agmatine [periplasm]

23. L-asparagine reversible transport via proton symport (periplasm) (ASNt2rpp)
   L-Asparagine [periplasm] + H+ [periplasm] <-> L-Asparagine [cytosol] + H+ [cytosol]

24. L-asparate transport via proton symport (3 H) (periplasm) (ASPt2_3pp)
   L-Aspartate [periplasm] + 3 H+ [periplasm] -> L-Aspartate [cytosol] + 3 H+ [cytosol]
   Genes: HMPREF0663_RS11480 [WP_004370728_1]

25. CO2 transporter via diffusion (periplasm) (CO2tpp)
   CO2 [periplasm] <-> CO2 [cytosol]
   Genes: none (spontaneous)

26. Cytidine transport in via proton symport (periplasm) (CYTDt2pp)
   Cytidine [periplasm] + H+ [periplasm] <-> Cytidine [cytosol] + H+ [cytosol]
   Genes: HMPREF0663_RS09790 [WP_004370342_1]

27. Deoxyadenosine transport in via proton symport (periplasm) (DADNt2pp)
   Deoxyadenosine [periplasm] + H+ [periplasm] -> Deoxyadenosine [cytosol] + H+ [cytosol]
   Genes: HMPREF0663_RS09790 [WP_004370342_1]

28. D-alanine transport in via proton symport (periplasm) (DALAt2pp)
   D-Alanine [periplasm] + H+ [periplasm] -> D-Alanine [cytosol] + H+ [cytosol]

29. Deoxycytidine transport in via proton symport (periplasm) (DCYTt2pp)
   Deoxycytidine [periplasm] + H+ [periplasm] -> Deoxycytidine [cytosol] + H+ [cytosol]
   Genes: HMPREF0663_RS09790 [WP_004370342_1]

30. Deoxyguanosine transport in via proton symport (periplasm) (DGSNt2pp)
   Deoxyguanosine [periplasm] + H+ [periplasm] -> Deoxyguanosine [cytosol] + H+ [cytosol]
   Genes: HMPREF0663_RS09790 [WP_004370342_1]

31. Deoxyinosine transport in via proton symport (periplasm) (DINSt2pp)
   Deoxyinosine [periplasm] + H+ [periplasm] -> Deoxyinosine [cytosol] + H+ [cytosol]
   Genes: HMPREF0663_RS09790 [WP_004370342_1]

32. Deoxyuridine transport in via proton symport (periplasm) (DURIt2pp)
   Deoxyuridine [periplasm] + H+ [periplasm] -> Deoxyuridine [cytosol] + H+ [cytosol]
   Genes: HMPREF0663_RS09790 [WP_004370342_1]

33. Fatty-acid--CoA ligase (isovalerate transport via vectoral Co-A coupling) (FACOAL50It2pp)
   ATP [cytosol] + CoA [cytosol] + H+ [periplasm] + 3-Methylbutanoic acid [periplasm] -> AMP [cytosol] + H+ [cytosol] + Diphosphate [cytosol] + Isovaleryl-CoA [cytosol]

34. Iron (II) transport via ABC system (GTP) (periplasm) (FE2Gabcpp)
   GTP [cytosol] + H2O [cytosol] + Fe2+ [periplasm] -> Fe2+ [cytosol] + GDP [cytosol] + H+ [cytosol] + Phosphate [cytosol]
   Genes: ychF [WP_004369157_1]

35. Iron (III) transport via ABC system (GTP) (periplasm) (FE3Gabcpp)
   GTP [cytosol] + H2O [cytosol] + Fe3+ [periplasm] -> Fe3+ [cytosol] + GDP [cytosol] + H+ [cytosol] + Phosphate [cytosol]
   Genes: ychF [WP_004369157_1]

36. Enterochelin transport2 via ABC system periplasm (FEENTER2tpp)
   ATP [cytosol] + Enterochelin [cytosol] + H2O [cytosol] -> ADP [cytosol] + H+ [cytosol] + Phosphate [cytosol] + Enterochelin [periplasm]
   Genes: HMPREF0663_RS03015 [WP_004368686_1]

37. Formate transport via diffusion (cytoplasm to periplasm) (FORtppi)
   Formate [cytosol] -> Formate [periplasm]

38. L-fucose transport via proton symport (periplasm) (FUCtpp)
   L-Fucose [periplasm] + H+ [periplasm] <-> L-Fucose [cytosol] + H+ [cytosol]
   Genes: HMPREF0663_RS06675 [WP_004369578_1]

39. Fumarate transport via proton symport (3 H) (periplasm) (FUMt2_3pp)
   Fumarate [periplasm] + 3 H+ [periplasm] -> Fumarate [cytosol] + 3 H+ [cytosol]
   Genes: HMPREF0663_RS11480 [WP_004370728_1]

40. Succinate:fumarate antiporter (periplasm) (SUCFUMtpp)
   Succinate [cytosol] + Fumarate [periplasm] <-> Fumarate [cytosol] + Succinate [periplasm]
   Genes: HMPREF0663_RS11480 [WP_004370728_1]

41. Succintate transport via proton symport (3 H) (periplasm) (SUCCt2_3pp)
   3 H+ [periplasm] + Succinate [periplasm] -> 3 H+ [cytosol] + Succinate [cytosol]
   Genes: HMPREF0663_RS11480 [WP_004370728_1]

42. L-glutamate transport via proton symport, reversible (periplasm) (GLUt2rpp)
   L-Glutamate [periplasm] + H+ [periplasm] <-> L-Glutamate [cytosol] + H+ [cytosol]

43. Glycerol-3-phosphate : phosphate antiporter (periplasm) (GLYC3Pt6pp)
   Phosphate [cytosol] + Glycerol 3-phosphate [periplasm] -> Glycerol 3-phosphate [cytosol] + Phosphate [periplasm]

44. Glycerol transport via channel (periplasm) (GLYCtpp)
   Glycerol [cytosol] <-> Glycerol [periplasm]
   Genes: none (spontaneous)

45. Guanosine transport in via proton symport (periplasm) (GSNt2pp)
   Guanosine [periplasm] + H+ [periplasm] -> Guanosine [cytosol] + H+ [cytosol]
   Genes: HMPREF0663_RS09790 [WP_004370342_1]

46. Guanine transport in via proton symport (periplasm) (GUAt2pp)
   Guanine [periplasm] + H+ [periplasm] -> Guanine [cytosol] + H+ [cytosol]
   Genes: HMPREF0663_RS10810 [WP_004370581_1]

47. H2O transport via diffusion (periplasm) (H2Otpp)
   H2O [periplasm] <-> H2O [cytosol]
   Genes: HMPREF0663_RS06670 [WP_004369577_1] (can also be spontaneous)

48. Hexanoate transport via proton symport, reversible (periplasm) (HEXt2rpp)
   H+ [periplasm] + Hexanoate (n-C6:0) [periplasm] <-> H+ [cytosol] + Hexanoate (n-C6:0) [cytosol]

49. Hypoxanthine transport in via proton symport (periplasm) (HXANt2pp)
   H+ [periplasm] + Hypoxanthine [periplasm] -> H+ [cytosol] + Hypoxanthine [cytosol]
   Genes: HMPREF0663_RS10810 [WP_004370581_1]

50. Inosine transport in via proton symport (periplasm) (INSt2pp)
   H+ [periplasm] + Inosine [periplasm] <-> H+ [cytosol] + Inosine [cytosol]
   Genes: HMPREF0663_RS09790 [WP_004370342_1]

51. KDO(2)-lipid IV A transport via ABC system (periplasm) (K2L4Aabcpp)
   ATP [cytosol] + H2O [cytosol] + KDO(2)-lipid IV(A) [cytosol] -> ADP [cytosol] + H+ [cytosol] + Phosphate [cytosol] + KDO(2)-lipid IV(A) [periplasm]
   Genes: HMPREF0663_RS03015 [WP_004368686_1] or HMPREF0663_RS04325 [WP_004369020_1]

52. L-alanyl-D-glutamate transport in via proton symport (periplasm) (LALADGLUtpp)
   L-alanine-D-glutamate [periplasm] + H+ [periplasm] -> L-alanine-D-glutamate [cytosol] + H+ [cytosol]
   Genes: HMPREF0663_RS10040 [WP_004370397_1]

53. Malate transport via proton symport (3 H) (periplasm) (MALt2_3pp)
   3 H+ [periplasm] + L-Malate [periplasm] -> 3 H+ [cytosol] + L-Malate [cytosol]
   Genes: HMPREF0663_RS11480 [WP_004370728_1]

54. Methanol reversible transport via diffusion (periplasm) (MEOHtrpp)
   Methanol [periplasm] <-> Methanol [cytosol]
   Genes: none (spontaneous)

55. Nickel transport out via antiport (periplasm) (NI2t4pp)
   Nickel [cytosol] + H+ [periplasm] + Potassium [periplasm] -> H+ [cytosol] + Potassium [cytosol] + Nickel [periplasm]

56. Phosphatidate transport via ABC system (n-C16:1, periplasm) (PA161abcpp)
   ATP [cytosol] + H2O [cytosol] + 1,2-dihexadec-9-enoyl-sn-glycerol 3-phosphate [cytosol] -> ADP [cytosol] + H+ [cytosol] + Phosphate [cytosol] + 1,2-dihexadec-9-enoyl-sn-glycerol 3-phosphate [periplasm]
   Genes: HMPREF0663_RS03015 [WP_004368686_1] or HMPREF0663_RS04325 [WP_004369020_1] or HMPREF0663_RS05800 [WP_004369365_1]

57. Phosphatidylethanolamine transport via ABC system (n-C12:0, periplasm) (PE120abcpp)
   ATP [cytosol] + H2O [cytosol] + Phosphatidylethanolamine (didodecanoyl, n-C12:0) [cytosol] -> ADP [cytosol] + H+ [cytosol] + Phosphate [cytosol] + Phosphatidylethanolamine (didodecanoyl, n-C12:0) [periplasm]
   Genes: HMPREF0663_RS03015 [WP_004368686_1] or HMPREF0663_RS04325 [WP_004369020_1] or HMPREF0663_RS05800 [WP_004369365_1]

58. Phosphatidylethanolamine transport via ABC system (n-C14:0, periplasm) (PE140abcpp)
   ATP [cytosol] + H2O [cytosol] + Phosphatidylethanolamine (ditetradecanoyl, n-C14:0) [cytosol] -> ADP [cytosol] + H+ [cytosol] + Phosphate [cytosol] + Phosphatidylethanolamine (ditetradecanoyl, n-C14:0) [periplasm]
   Genes: HMPREF0663_RS03015 [WP_004368686_1] or HMPREF0663_RS04325 [WP_004369020_1] or HMPREF0663_RS05800 [WP_004369365_1]

59. Phosphatidylethanolamine transport via ABC system (n-C14:1, periplasm) (PE141abcpp)
   ATP [cytosol] + H2O [cytosol] + Phosphatidylethanolamine (ditetradec-7-enoyl, n-C14:1) [cytosol] -> ADP [cytosol] + H+ [cytosol] + Phosphate [cytosol] + Phosphatidylethanolamine (ditetradec-7-enoyl, n-C14:1) [periplasm]
   Genes: HMPREF0663_RS03015 [WP_004368686_1] or HMPREF0663_RS04325 [WP_004369020_1] or HMPREF0663_RS05800 [WP_004369365_1]

60. Phosphatidylethanolamine transport via ABC system (n-C16:0, periplasm) (PE160abcpp)
   ATP [cytosol] + H2O [cytosol] + Phosphatidylethanolamine (dihexadecanoyl, n-C16:0) [cytosol] -> ADP [cytosol] + H+ [cytosol] + Phosphate [cytosol] + Phosphatidylethanolamine (dihexadecanoyl, n-C16:0) [periplasm]
   Genes: HMPREF0663_RS03015 [WP_004368686_1] or HMPREF0663_RS04325 [WP_004369020_1] or HMPREF0663_RS05800 [WP_004369365_1]

61. Phosphatidylethanolamine transport via ABC system (n-C16:1, periplasm) (PE161abcpp)
   ATP [cytosol] + H2O [cytosol] + Phosphatidylethanolamine (dihexadec-9enoyl, n-C16:1) [cytosol] -> ADP [cytosol] + H+ [cytosol] + Phosphate [cytosol] + Phosphatidylethanolamine (dihexadec-9enoyl, n-C16:1) [periplasm]
   Genes: HMPREF0663_RS03015 [WP_004368686_1] or HMPREF0663_RS04325 [WP_004369020_1] or HMPREF0663_RS05800 [WP_004369365_1]

62. Phosphatidylethanolamine transport via ABC system (n-C18:0, periplasm) (PE180abcpp)
   ATP [cytosol] + H2O [cytosol] + Phosphatidylethanolamine (dioctadecanoyl, n-C18:0) [cytosol] -> ADP [cytosol] + H+ [cytosol] + Phosphate [cytosol] + Phosphatidylethanolamine (dioctadecanoyl, n-C18:0) [periplasm]
   Genes: HMPREF0663_RS03015 [WP_004368686_1] or HMPREF0663_RS04325 [WP_004369020_1] or HMPREF0663_RS05800 [WP_004369365_1]

63. Phosphatidylethanolamine transport via ABC system (n-C18:1, periplasm) (PE181abcpp)
   ATP [cytosol] + H2O [cytosol] + Phosphatidylethanolamine (dioctadec-11-enoyl, n-C18:1) [cytosol] -> ADP [cytosol] + H+ [cytosol] + Phosphate [cytosol] + Phosphatidylethanolamine (dioctadec-11-enoyl, n-C18:1) [periplasm]
   Genes: HMPREF0663_RS03015 [WP_004368686_1] or HMPREF0663_RS04325 [WP_004369020_1] or HMPREF0663_RS05800 [WP_004369365_1]

64. Phosphatidylglycerol transport via ABC system (n-C12:0, periplasm) (PG120abcpp)
   ATP [cytosol] + H2O [cytosol] + Phosphatidylglycerol (didodecanoyl, n-C12:0) [cytosol] -> ADP [cytosol] + H+ [cytosol] + Phosphate [cytosol] + Phosphatidylglycerol (didodecanoyl, n-C12:0) [periplasm]
   Genes: HMPREF0663_RS03015 [WP_004368686_1] or HMPREF0663_RS04325 [WP_004369020_1] or HMPREF0663_RS05800 [WP_004369365_1]

65. Phosphatidylglycerol transport via ABC system (n-C14:0, periplasm) (PG140abcpp)
   ATP [cytosol] + H2O [cytosol] + Phosphatidylglycerol (ditetradecanoyl, n-C14:0) [cytosol] -> ADP [cytosol] + H+ [cytosol] + Phosphate [cytosol] + Phosphatidylglycerol (ditetradecanoyl, n-C14:0) [periplasm]
   Genes: HMPREF0663_RS03015 [WP_004368686_1] or HMPREF0663_RS04325 [WP_004369020_1] or HMPREF0663_RS05800 [WP_004369365_1]

66. Phosphatidylglycerol transport via ABC system (n-C14:1, periplasm) (PG141abcpp)
   ATP [cytosol] + H2O [cytosol] + Phosphatidylglycerol (ditetradec-7-enoyl, n-C14:1) [cytosol] -> ADP [cytosol] + H+ [cytosol] + Phosphate [cytosol] + Phosphatidylglycerol (ditetradec-7-enoyl, n-C14:1) [periplasm]
   Genes: HMPREF0663_RS03015 [WP_004368686_1] or HMPREF0663_RS04325 [WP_004369020_1] or HMPREF0663_RS05800 [WP_004369365_1]

67. Phosphatidylglycerol transport via ABC system (n-C16:0, periplasm) (PG160abcpp)
   ATP [cytosol] + H2O [cytosol] + Phosphatidylglycerol (dihexadecanoyl, n-C16:0) [cytosol] -> ADP [cytosol] + H+ [cytosol] + Phosphate [cytosol] + Phosphatidylglycerol (dihexadecanoyl, n-C16:0) [periplasm]
   Genes: HMPREF0663_RS03015 [WP_004368686_1] or HMPREF0663_RS04325 [WP_004369020_1] or HMPREF0663_RS05800 [WP_004369365_1]

68. Phosphatidylglycerol transport via ABC system (n-C16:1, periplasm) (PG161abcpp)
   ATP [cytosol] + H2O [cytosol] + Phosphatidylglycerol (dihexadec-9-enoyl, n-C16:1) [cytosol] -> ADP [cytosol] + H+ [cytosol] + Phosphate [cytosol] + Phosphatidylglycerol (dihexadec-9-enoyl, n-C16:1) [periplasm]
   Genes: HMPREF0663_RS03015 [WP_004368686_1] or HMPREF0663_RS04325 [WP_004369020_1] or HMPREF0663_RS05800 [WP_004369365_1]

69. Phosphatidylglycerol transport via ABC system (n-C18:0, periplasm) (PG180abcpp)
   ATP [cytosol] + H2O [cytosol] + Phosphatidylglycerol (dioctadecanoyl, n-C18:0) [cytosol] -> ADP [cytosol] + H+ [cytosol] + Phosphate [cytosol] + Phosphatidylglycerol (dioctadecanoyl, n-C18:0) [periplasm]
   Genes: HMPREF0663_RS03015 [WP_004368686_1] or HMPREF0663_RS04325 [WP_004369020_1] or HMPREF0663_RS05800 [WP_004369365_1]

70. Phosphatidylglycerol transport via ABC system (n-C18:1, periplasm) (PG181abcpp)
   ATP [cytosol] + H2O [cytosol] + Phosphatidylglycerol (dioctadec-11-enoyl, n-C18:1) [cytosol] -> ADP [cytosol] + H+ [cytosol] + Phosphate [cytosol] + Phosphatidylglycerol (dioctadec-11-enoyl, n-C18:1) [periplasm]
   Genes: HMPREF0663_RS03015 [WP_004368686_1] or HMPREF0663_RS04325 [WP_004369020_1] or HMPREF0663_RS05800 [WP_004369365_1]

71. Phosphatidylglycerophosphate transport via ABC system (n-C12:0, periplasm) (PGP120abcpp)
   ATP [cytosol] + H2O [cytosol] + Phosphatidylglycerophosphate (didodecanoyl, n-C12:0) [cytosol] -> ADP [cytosol] + H+ [cytosol] + Phosphate [cytosol] + Phosphatidylglycerophosphate (didodecanoyl, n-C12:0) [periplasm]
   Genes: HMPREF0663_RS03015 [WP_004368686_1] or HMPREF0663_RS04325 [WP_004369020_1] or HMPREF0663_RS05800 [WP_004369365_1]

72. Phosphatidylglycerophosphate transport via ABC system (n-C14:0, periplasm) (PGP140abcpp)
   ATP [cytosol] + H2O [cytosol] + Phosphatidylglycerophosphate (ditetradecanoyl, n-C14:0) [cytosol] -> ADP [cytosol] + H+ [cytosol] + Phosphate [cytosol] + Phosphatidylglycerophosphate (ditetradecanoyl, n-C14:0) [periplasm]
   Genes: HMPREF0663_RS03015 [WP_004368686_1] or HMPREF0663_RS04325 [WP_004369020_1] or HMPREF0663_RS05800 [WP_004369365_1]

73. Phosphatidylglycerophosphate transport via ABC system (n-C14:1, periplasm) (PGP141abcpp)
   ATP [cytosol] + H2O [cytosol] + Phosphatidylglycerophosphate (ditetradec-7-enoyl, n-C14:1) [cytosol] -> ADP [cytosol] + H+ [cytosol] + Phosphate [cytosol] + Phosphatidylglycerophosphate (ditetradec-7-enoyl, n-C14:1) [periplasm]
   Genes: HMPREF0663_RS03015 [WP_004368686_1] or HMPREF0663_RS04325 [WP_004369020_1] or HMPREF0663_RS05800 [WP_004369365_1]

74. Phosphatidylglycerophosphate transport via ABC system (n-C16:0, periplasm) (PGP160abcpp)
   ATP [cytosol] + H2O [cytosol] + Phosphatidylglycerophosphate (dihexadecanoyl, n-C16:0) [cytosol] -> ADP [cytosol] + H+ [cytosol] + Phosphate [cytosol] + Phosphatidylglycerophosphate (dihexadecanoyl, n-C16:0) [periplasm]
   Genes: HMPREF0663_RS03015 [WP_004368686_1] or HMPREF0663_RS04325 [WP_004369020_1] or HMPREF0663_RS05800 [WP_004369365_1]

75. Phosphatidylglycerophosphate transport via ABC system (n-C16:1, periplasm) (PGP161abcpp)
   ATP [cytosol] + H2O [cytosol] + Phosphatidylglycerophosphate (dihexadec-9-enoyl, n-C16:1) [cytosol] -> ADP [cytosol] + H+ [cytosol] + Phosphate [cytosol] + Phosphatidylglycerophosphate (dihexadec-9-enoyl, n-C16:1) [periplasm]
   Genes: HMPREF0663_RS03015 [WP_004368686_1] or HMPREF0663_RS04325 [WP_004369020_1] or HMPREF0663_RS05800 [WP_004369365_1]

76. Phosphatidylglycerophosphate transport via ABC system (n-C18:0, periplasm) (PGP180abcpp)
   ATP [cytosol] + H2O [cytosol] + Phosphatidylglycerophosphate (dioctadecanoyl, n-C18:0) [cytosol] -> ADP [cytosol] + H+ [cytosol] + Phosphate [cytosol] + Phosphatidylglycerophosphate (dioctadecanoyl, n-C18:0) [periplasm]
   Genes: HMPREF0663_RS03015 [WP_004368686_1] or HMPREF0663_RS04325 [WP_004369020_1] or HMPREF0663_RS05800 [WP_004369365_1]

77. Phosphatidylglycerophosphate transport via ABC system (n-C18:1, periplasm) (PGP181abcpp)
   ATP [cytosol] + H2O [cytosol] + Phosphatidylglycerophosphate (dioctadec-11-enoyl, n-C18:1) [cytosol] -> ADP [cytosol] + H+ [cytosol] + Phosphate [cytosol] + Phosphatidylglycerophosphate (dioctadec-11-enoyl, n-C18:1) [periplasm]
   Genes: HMPREF0663_RS03015 [WP_004368686_1] or HMPREF0663_RS04325 [WP_004369020_1] or HMPREF0663_RS05800 [WP_004369365_1]

78. Phosphate transport in via three Na+ symporter (periplasm) (PIt7ipp)
   3 Sodium [periplasm] + Phosphate [periplasm] -> 3 Sodium [cytosol] + Phosphate [cytosol]
   Genes: HMPREF0663_RS04270 [WP_004369005_1]

79. Inorganic diphosphatase (one proton translocation) (periplasm) (PPA_1pp), EC 3.6.1.1
   H2O [cytosol] + Diphosphate [cytosol] -> 2 Phosphate [cytosol] + H+ [periplasm]
   Genes: HMPREF0663_RS09650 [WP_004370303_1]

80. Na+/Propionate symporter (periplasm) (PPAt4pp)
   Sodium [periplasm] + Propionate (n-C3:0) [periplasm] -> Sodium [cytosol] + Propionate (n-C3:0) [cytosol]

81. L-Prolinylglycine (Pro-Gly) transport via ABC system (periplasm) (PROGLYabcpp)
   ATP [cytosol] + H2O [cytosol] + L-Prolinylglycine [periplasm] -> ADP [cytosol] + H+ [cytosol] + Phosphate [cytosol] + L-Prolinylglycine [cytosol]

82. Salmochelin S4 transport via ABC system periplasm (SALCHS4abcpp)
   ATP [cytosol] + H2O [cytosol] + Salmochelin-S4 [cytosol] -> ADP [cytosol] + H+ [cytosol] + Phosphate [cytosol] + Salmochelin-S4 [periplasm]
   Genes: HMPREF0663_RS03015 [WP_004368686_1]

83. L-serine reversible transport via proton symport (periplasm) (SERt2rpp)
   H+ [periplasm] + L-Serine [periplasm] <-> H+ [cytosol] + L-Serine [cytosol]

84. L-serine via sodium symport (periplasm) (SERt4pp)
   Sodium [periplasm] + L-Serine [periplasm] -> Sodium [cytosol] + L-Serine [cytosol]
   Genes: HMPREF0663_RS05250 [WP_004369237_1]

85. D-tartrate transport via proton symport (3 H) (periplasm) (TARTt2_3pp)
   3 H+ [periplasm] + D-tartrate [periplasm] -> 3 H+ [cytosol] + D-tartrate [cytosol]
   Genes: HMPREF0663_RS11480 [WP_004370728_1]

86. Thymidine transport in via proton symport (periplasm) (THMDt2pp)
   H+ [periplasm] + Thymidine [periplasm] <-> H+ [cytosol] + Thymidine [cytosol]
   Genes: HMPREF0663_RS09790 [WP_004370342_1]

87. Uridine transport in via proton symport (periplasm) (URIt2pp)
   H+ [periplasm] + Uridine [periplasm] <-> H+ [cytosol] + Uridine [cytosol]
   Genes: HMPREF0663_RS09790 [WP_004370342_1]

88. Xanthosine transport via proton symport (periplasm) (XTSNt2rpp)
   H+ [periplasm] + Xanthosine [periplasm] <-> H+ [cytosol] + Xanthosine [cytosol]
   Genes: HMPREF0663_RS09790 [WP_004370342_1]

89. D-xylose transport in via proton symport (periplasm) (XYLt2pp)
   H+ [periplasm] + D-Xylose [periplasm] -> H+ [cytosol] + D-Xylose [cytosol]
   Genes: HMPREF0663_RS04515 [WP_004369060_1]

90. D-arabinose transport via proton symport (periplasm) (DARBt2rpp)
   H+ [periplasm] + D Arabinose [periplasm] -> H+ [cytosol] + D Arabinose [cytosol]

91. D-arabinose transport via proton antiport (periplasm) (DARBt3ipp)
   H+ [periplasm] + D Arabinose [cytosol] -> H+ [cytosol] + D Arabinose [periplasm]
   Genes: HMPREF0663_RS02955 [WP_004368673_1]

92. Indole transport via proton symport, irreversible (periplasm) (INDOLEt2pp)
   H+ [cytosol] + Indole [cytosol] -> H+ [periplasm] + Indole [periplasm]
   Genes: HMPREF0663_RS02160 [WP_004368466_1]

93. Indole transport via proton symport, reversible (periplasm) (INDOLEt2rpp)
   H+ [periplasm] + Indole [periplasm] <-> H+ [cytosol] + Indole [cytosol]